Benzoate degradation in Mycobacterium longobardum
Subsystem of 1108812.3 (emmamglass/ProbioticsAndWomensHealth), a genome-scale metabolic model of Mycobacterium longobardum. It holds 19 reactions and 53 genes.
The model file names no subsystems; reactions are grouped by the subsystem or pathway that their identifiers have in BiGG, VMH, KEGG or MetaCyc, so a group may be only a fragment of its pathway.
Identifiers like mjd:JDM601_0725 are KEGG genes, often of other species, which seem to stand in for this genome's matching genes.

- Hexahydrobenzoic acid + ATP + CoA → Cyclohexane-1-carboxyl-CoA + PPi + AMP + H+ in the cytosol. rxn03896 (EC 6.2.1.-), encoded by mjd:JDM601_0725 or sphp:LH20_19430 or rop:ROP_45740.
- 4-Carboxymuconolactone + H+ → 3-oxoadipate-enol-lactone + CO2 in the cytosol. 4-Carboxymuconolactone carboxy-lyase (EC 4.1.1.44), encoded by srl:SOD_c45080 or mih:BJP65_09215 or mhib:MHIB_29990 or mjd:JDM601_3232 or mter:4434518_02664 or ddr:Deide_1p01340 or loki:Lokiarch_37850 or scya:EJ357_01785 or mter:4434518_03478 or rbm:TEF_19220.
- 3-oxoadipate-enol-lactone + H2O ⇌ 3-Oxoadipate + H+ in the cytosol. 4-Carboxymethylbut-3-en-4-olide enol-lactonohydrolase (EC 3.1.1.24), encoded by brs:S23_21920 or bbet:F8237_26035 or hhy:Halhy_5648 or nde:NIDE3554 or mter:4434518_02664 or ddr:Deide_1p01340 or tsm:ASU32_01730 or rpj:N234_15830.
- Succinyl-CoA + 3-Oxoadipate ⇌ Succinate + 3-Oxoadipyl-CoA in the cytosol. Succinyl-CoA:3-oxoadipate CoA-transferase (EC 2.8.3.6), encoded by mter:4434518_02666 or mmin:MMIN_04120.
- Protocatechuate + O2 → 3-Carboxy-cis,cis-muconate + 2 H+ in the cytosol. Protocatechuate:oxygen 3,4-oxidoreductase (decyclizing) (EC 1.13.11.3), encoded by mjd:JDM601_2714 or mter:4434518_02661.
- 2-Hydroxycyclohexane-1-carboxyl-CoA + NAD → 2-Oxocyclohexane-1-carbonyl-CoA + NADH + H+ in the cytosol. rxn03864 (EC 1.1.1.-), encoded by mche:BB28_06810 or aaa:Acav_2076 or mter:4434518_03447 or pkc:PKB_4310 or bts:Btus_1277 or ssan:NX02_14900.
- 4-Carboxy-4-hydroxy-2-oxoadipate ⇌ 4-Oxalomesaconate + H2O in the cytosol. 2-Hydroxy-4-oxobutane-1,2,4-tricarboxylate 2,3-hydro-lyase (EC 4.2.1.83), encoded by roa:Pd630_LPD00208 or scw:TU94_29770 or mrb:Mrub_2678 or pans:FCN45_11140.
- 3-Hydroxypimelyl-CoA + NAD ⇌ 3-Ketopimelyl-CoA + NADH + H+ in the cytosol. 3-hydroxypimeloyl-CoA:NAD+ oxidoreductase (EC 1.1.1.259), encoded by mhib:MHIB_02690 or cbw:RR42_s3042.
- 3-Ketopimelyl-CoA + CoA ⇌ Glutaryl-CoA + Acetyl-CoA in the cytosol. dicarboxylate 3oxoacyl-coa thiolase (c7:0) (EC 2.3.1.-), encoded by smaz:LH19_26995 or mjd:JDM601_2546 or noz:DMB37_24360 or mter:4434518_01076 or mter:4434518_00720 or mhib:MHIB_28120.
- 3-Sulfocatechol + H2O + O2 → 2-Hydroxymuconate + 2 H+ + Sulfite in the cytosol. 2,3-dihydroxybenzenesulfonate 2,3-dioxygenase (EC 1.13.11.2), encoded by pna:Pnap_0614.
- NAD + Pimeloyl-CoA ⇌ 6-Carboxyhex-2-enoyl-CoA + NADH + H+ in the cytosol. pimeloyl-CoA:NAD+ oxidoreductase (EC 1.3.1.62), encoded by reh:H16_B0372 or rme:Rmet_5530 or adn:Alide_3276.
- 2,3-Dihydroxybenzoate + H+ → CO2 + Catechol in the cytosol. 2,3-Dihydroxybenzoate carboxy-lyase (EC 4.1.1.46), encoded by bfz:BAU07_14205.
- Catechol + O2 → 2-Hydroxymuconic semialdehyde + H+ in the cytosol. Catechol:oxygen 2,3-oxidoreductase(decyclizing) (EC 1.13.11.2), encoded by pna:Pnap_0614.
- 2-Hydroxymuconic semialdehyde + H2O → Formate + H+ + Oxopent-4-enoate in the cytosol. 2-Hydroxymuconate-Semialdehyde Formylhydrolase (EC 3.7.1.9), encoded by pat:Patl_0074 or mid:MIP_01280 or hali:BV210_08275.
- O2 + 2,3-Dihydroxybenzoate → 3-Carboxy-2-hydroxymuconate semialdehyde + H+ in the cytosol. 2,3-Dihydroxybenzoate:oxygen 3,4-oxidoreductase (decyclizing) (EC 1.13.11.14), encoded by pfib:PI93_021420.
- NADPH + H+ + Acetoacetyl-CoA ⇌ NADP + (S)-3-Hydroxybutyryl-CoA in the cytosol. (S)-3-Hydroxybutanoyl-CoA:NADP+ oxidoreductase (EC 1.1.1.157), encoded by mmin:MMIN_21710.
- Parapyruvate ⇌ 2 Pyruvate in the cytosol. 4-Hydroxy-4-Methyl-2-Oxoglutarate Pyruvate-Lyase (Pyruvate-Forming) (EC 4.1.3.17), encoded by mll:B1R94_23490.
- 4-Carboxy-4-hydroxy-2-oxoadipate ⇌ Pyruvate + Oxaloacetate in the cytosol. 4-Carboxy-4-Hydroxy-2-Oxoadipate Oxaloacetate-Lyase (Pyruvate-Forming) (EC 4.1.3.17), encoded by mll:B1R94_23490.
- 4-Carboxymuconolactone → H+ + 3-Carboxy-cis,cis-muconate in the cytosol. 2-Carboxy-2,5-dihydro-5-oxofuran-2-acetate lyase (decyclizing) (EC 5.5.1.2), encoded by mmin:MMIN_04100.